One subsystem of AGORA2 Shigella flexneri 2747 71, a genome-scale metabolic model of Shigella flexneri 2747 71, version 2.01: 14 reactions and 14 genes.

1. 3,4-Dihydroxy-2-butanone-4-phosphate synthase, EC 4.1.99.12
   D-ribulose 5-phosphate(2-) -> 3,4-dihydroxy-2-butanone 4-phosphate + Formate + H+  (cytosol)
   Genes: 766157.3.3566_6.peg

2. riboflavin synthase, EC 2.5.1.9
   4-(1-D-Ribitylamino)-5-aminouracil + 3,4-dihydroxy-2-butanone 4-phosphate -> 6,7-Dimethyl-8-(1-D-ribityl)lumazine + 2 H2O + phosphate  (cytosol)
   Genes: 766157.3.401_8.peg

3. riboflavin synthase, EC 2.5.1.9
   2 6,7-Dimethyl-8-(1-D-ribityl)lumazine -> 4-(1-D-Ribitylamino)-5-aminouracil + Riboflavin  (cytosol)
   Genes: 766157.3.2094_10.peg

4. Riboflavin Kinase, EC 2.7.1.26
   ATP + Riboflavin -> ADP + FMN + H+  (cytosol)
   Genes: 766157.3.13_17_19.peg

5. FMN Adenylyltransferase, EC 2.7.7.2
   ATP + FMN + H+ -> FAD + Diphosphate  (cytosol)
   Genes: 766157.3.13_17_19.peg

6. FMN reductase, EC 1.5.1.29
   FMN + H+ + NADH -> Reduced FMN + NAD+  (cytosol)
   Genes: SF274771_1156

7. diaminohydroxyphosphoribosylaminopryrimidine deaminase (25drapp), EC 3.5.4.26
   2,5-Diamino-6-(ribosylamino)-4-(3H)-pyrimidinone 5-phosphate + H2O + H+ -> 5-Amino-6-(5-phosphoribosylamino)uracil + Ammonium  (cytosol)
   Genes: 766157.3.400_2_5.peg

8. 5-amino-6-(5-phosphoribosylamino)uracil reductase, EC 1.1.1.193
   5-Amino-6-(5-phosphoribosylamino)uracil + H+ + NADPH -> 5-Amino-6-(5-phosphoribitylamino)uracil + NADP+  (cytosol)
   Genes: 766157.3.400_2_5.peg

9. pyrimidine phosphatase, EC 3.1.3.-
   5-Amino-6-(5-phosphoribitylamino)uracil + H2O -> 4-(1-D-Ribitylamino)-5-aminouracil + phosphate  (cytosol)

10. Ferroxidase, EC 1.16.3.1
   4 Fe2+ + 4 H+ + O2 -> 4 Fe3+ + 2 H2O  (cytosol)
   Genes: SF274771_0921

11. GTP cyclohydrolase II, EC 3.5.4.25
   GTP + 3 H2O -> 2,5-Diamino-6-hydroxy-4-(5-phosphoribosylamino)-pyrimidine + Formate + 2 H+ + Diphosphate  (cytosol)
   Genes: 766157.3.1583.peg

12. diaminohydroxyphosphoribosylaminopyrimidine deaminase, EC 3.5.4.26
   2,5-Diamino-6-hydroxy-4-(5-phosphoribosylamino)-pyrimidine + H2O + H+ -> 5-Amino-6-(5-phosphoribosylamino)uracil + Ammonium  (cytosol)
   Genes: SF274771_0417 and SF274771_0417

13. GTP diphosphokinase, EC 2.7.6.5
   ATP + GTP -> AMP + Guanosine 3-diphosphate 5-triphosphate + H+  (cytosol)
   Genes: SF274771_3371 or SF274771_4570

14. 5-Nucleotidase (dTMP), EC 3.1.3.35, 3.1.3.5, 3.1.3.89
   H2O + NMN -> phosphate + N-Ribosylnicotinamide  (cytosol)
   Genes: (SF274771_0504 or SF274771_0505) or SF274771_4015

Genes: 766157.3.400_2_5.peg, 766157.3.3566_6.peg, SF274771_0417, SF274771_0921, 766157.3.13_17_19.peg, SF274771_1156, 766157.3.1583.peg, SF274771_3371, SF274771_4570, SF274771_0504, SF274771_0505, SF274771_4015, 766157.3.401_8.peg, 766157.3.2094_10.peg

Subsystem: Vitamin B2 metabolism